Metabolic pathways - Amycolatopsis keratiniphila (part 5 of 9)
KEGG pathway aoi01100
Organism: Amycolatopsis keratiniphila (Prokaryotes > Bacteria > Actinomycetota > Amycolatopsis)
Projected from a reference pathway through KEGG orthologs, so not all of it need apply to this organism.

C1-unit interconversion, prokaryotes (module M00140, partly present)
3) 5,10-Methenyltetrahydrofolate <=> 10-Formyltetrahydrofolate. 5,10-Methenyltetrahydrofolate + H2O <=> 10-Formyltetrahydrofolate + H+ (R01655, EC 3.5.4.9). Catalysed by methylenetetrahydrofolate dehydrogenase (NADP+) / methenyltetrahydrofolate cyclohydrolase: folD; methenyltetrahydrofolate cyclohydrolase: AORI_4140.
4) 10-Formyltetrahydrofolate <=> Tetrahydrofolate. Reaction R00943. No gene is listed for this step.

Histidine degradation, histidine => N-formiminoglutamate => glutamate (module M00045, partly present)
1) L-Histidine <=> Urocanate. L-Histidine <=> Urocanate + Ammonia (R01168, EC 4.3.1.3). Catalysed by histidine ammonia-lyase: hutH (AORI_0447), hutH (AORI_1262), hutH (AORI_2425).
2) Urocanate <=> 4-Imidazolone-5-propanoate. 4-Imidazolone-5-propanoate <=> Urocanate + H2O (R02914, EC 4.2.1.49). Catalysed by urocanate hydratase: hutU (AORI_1263).
3) 4-Imidazolone-5-propanoate <=> N-Formimino-L-glutamate. 4-Imidazolone-5-propanoate + H2O <=> N-Formimino-L-glutamate (R02288, EC 3.5.2.7). Catalysed by imidazolonepropionase: hutI (AORI_1266).
4) N-Formimino-L-glutamate <=> N-Formyl-L-glutamate. Reaction R02286. No gene is listed for this step.
5) N-Formyl-L-glutamate <=> L-Glutamate. Reaction R00525. No gene is listed for this step.

Homoprotocatechuate degradation, homoprotocatechuate => 2-oxohept-3-enedioate (module M00533, partly present)
1) 3,4-Dihydroxyphenylacetate <=> 2-Hydroxy-5-carboxymethylmuconate semialdehyde. Reaction R03303. No gene is listed for this step.
2) 2-Hydroxy-5-carboxymethylmuconate semialdehyde <=> 5-Carboxymethyl-2-hydroxymuconate. 2-Hydroxy-5-carboxymethylmuconate semialdehyde + NAD+ + H2O <=> 5-Carboxymethyl-2-hydroxymuconate + NADH + H+ (R04418, EC 1.2.1.60). Catalysed by 5-carboxymethyl-2-hydroxymuconic-semialdehyde dehydrogenase: hpaE (AORI_4295).
3) 5-Carboxymethyl-2-hydroxymuconate <=> 5-Carboxy-2-oxohept-3-enedioate. Reaction R04379. No gene is listed for this step.
4) 5-Carboxy-2-oxohept-3-enedioate <=> 2-Hydroxyhepta-2,4-dienedioate. 5-Carboxy-2-oxohept-3-enedioate <=> 2-Hydroxyhepta-2,4-dienedioate + CO2 (R04380, EC 4.1.1.68). Catalysed by 5-oxopent-3-ene-1,2,5-tricarboxylate decarboxylase / 2-hydroxyhepta-2,4-diene-1,7-dioate isomerase: AORI_4293.
5) 2-Hydroxyhepta-2,4-dienedioate <=> 2-Oxohept-3-enedioate. 2-Oxohept-3-enedioate <=> 2-Hydroxyhepta-2,4-dienedioate (R04134, EC 5.3.3.-). Catalysed by 5-oxopent-3-ene-1,2,5-tricarboxylate decarboxylase / 2-hydroxyhepta-2,4-diene-1,7-dioate isomerase: AORI_4293.

Isoleucine biosynthesis, pyruvate => 2-oxobutanoate (module M00535, partly present)
1) Pyruvate <=> (R)-2-Methylmalate. Reaction R07399. No gene is listed for this step.
2) (R)-2-Methylmalate <=> 2-Methylmaleate. (R)-2-Methylmalate <=> 2-Methylmaleate + H2O (R03896, EC 4.2.1.35). Catalysed by 3-isopropylmalate/(R)-2-methylmalate dehydratase large subunit: leuC; 3-isopropylmalate/(R)-2-methylmalate dehydratase small subunit: leuD.
3) 2-Methylmaleate <=> D-erythro-3-Methylmalate. 2-Methylmaleate + H2O <=> D-erythro-3-Methylmalate (R03898, EC 4.2.1.35). Catalysed by 3-isopropylmalate/(R)-2-methylmalate dehydratase large subunit: leuC; 3-isopropylmalate/(R)-2-methylmalate dehydratase small subunit: leuD.
4) D-erythro-3-Methylmalate <=> 2-Oxobutanoate. 2-Oxobutanoate + CO2 + NADH + H+ <=> D-erythro-3-Methylmalate + NAD+ (R00994, EC 1.1.1.85). Catalysed by 3-isopropylmalate dehydrogenase: leuB.

Galactose degradation, Leloir pathway, galactose => alpha-D-glucose-1P (module M00632, partly present)
1) D-Galactose <=> alpha-D-Galactose (R10619, EC 5.1.3.3). Catalysed by aldose 1-epimerase: galM (AORI_7207).
2) alpha-D-Galactose <=> alpha-D-Galactose 1-phosphate. ATP + alpha-D-Galactose <=> ADP + alpha-D-Galactose 1-phosphate (R01092, EC 2.7.1.6). Catalysed by galactokinase: galK (AORI_2380).
3) alpha-D-Galactose 1-phosphate + UDP-glucose <=> UDP-alpha-D-galactose + D-Glucose 1-phosphate. Reaction R00955. No gene is listed for this step.
4) UDP-alpha-D-galactose <=> UDP-glucose. Reaction R00291 (galE, AORI_3025), as in step 1 of module M01004.

Nicotinate degradation, nicotinate => fumarate (module M00622, partly present)
1) Nicotinate <=> 6-Hydroxynicotinate. Reaction R09473. No gene is listed for this step.
2) 6-Hydroxynicotinate <=> 2,5-Dihydroxypyridine. Reaction R08764. No gene is listed for this step.
3) 2,5-Dihydroxypyridine <=> N-Formylmaleamic acid. 2,5-Dihydroxypyridine + Oxygen <=> N-Formylmaleamic acid (R09125, EC 1.13.11.9). Catalysed by 2,5-dihydroxypyridine 5,6-dioxygenase: AORI_4776.
4) N-Formylmaleamic acid <=> Maleamate. N-Formylmaleamic acid + H2O <=> Maleamate + Formate (R09126, EC 3.5.1.106). Catalysed by N-formylmaleamate deformylase: AORI_4768.
5) Maleamate <=> Maleic acid. Reaction R03540. No gene is listed for this step.
6) Maleic acid <=> Fumarate (R01087, EC 5.2.1.1). Catalysed by maleate isomerase: AORI_4775, AORI_5999, AORI_6705.

Catechol ortho-cleavage, catechol => 3-oxoadipate (module M00568, partly present)
1) Catechol <=> cis,cis-Muconate. Catechol + Oxygen <=> cis,cis-Muconate (R00817, EC 1.13.11.1). Catalysed by catechol 1,2-dioxygenase: catA (AORI_4004).
2) cis,cis-Muconate <=> (S)-5-Oxo-2,5-dihydrofuran-2-acetate. Reaction R06989. No gene is listed for this step.
3) (S)-5-Oxo-2,5-dihydrofuran-2-acetate <=> 2-Oxo-2,3-dihydrofuran-5-acetate (R06990, EC 5.3.3.4). Catalysed by muconolactone D-isomerase: catC (AORI_4005).
4) 2-Oxo-2,3-dihydrofuran-5-acetate <=> 3-Oxoadipate. 2-Oxo-2,3-dihydrofuran-5-acetate + H2O <=> 3-Oxoadipate (R02991, EC 3.1.1.24). Catalysed by 3-oxoadipate enol-lactonase: AORI_3763, pcaD (AORI_6018).

Neocarzinostatin naphthoate moiety biosynthesis, malonyl-CoA => 2-hydroxy-5-methyl-1-naphthoate => 2-hydroxy-7-methoxy-5-methyl-1-naphthoyl-CoA (module M00830, partly present)
1) Malonyl-CoA <=> 2-Hydroxy-5-methyl-1-naphthoate. Reaction R11125. No gene is listed for this step.
2) 2-Hydroxy-5-methyl-1-naphthoate <=> 2,7-Dihydroxy-5-methyl-1-naphthoate. 2-Hydroxy-5-methyl-1-naphthoate + 2 Reduced ferredoxin + 2 H+ + Oxygen <=> 2,7-Dihydroxy-5-methyl-1-naphthoate + 2 Oxidized ferredoxin + H2O (R10796, EC 1.14.15.31). Catalysed by 2-hydroxy-5-methyl-1-naphthoate 7-hydroxylase: AORI_4218.
3) 2,7-Dihydroxy-5-methyl-1-naphthoate <=> 2-Hydroxy-7-methoxy-5-methyl-1-naphthoate. S-Adenosyl-L-methionine + 2,7-Dihydroxy-5-methyl-1-naphthoate <=> S-Adenosyl-L-homocysteine + 2-Hydroxy-7-methoxy-5-methyl-1-naphthoate (R10963, EC 2.1.1.303). Catalysed by 2,7-dihydroxy-5-methyl-1-naphthoate 7-O-methyltransferase: AORI_6472.
4) 2-Hydroxy-7-methoxy-5-methyl-1-naphthoate <=> 2-Hydroxy-7-methoxy-5-methyl-1-naphthoyl-CoA. ATP + 2-Hydroxy-7-methoxy-5-methyl-1-naphthoate + CoA <=> AMP + Diphosphate + 2-Hydroxy-7-methoxy-5-methyl-1-naphthoyl-CoA (R10771, EC 6.2.1.43). Catalysed by 2-hydroxy-7-methoxy-5-methyl-1-naphthoate---CoA ligase: dhbE (AORI_6598).

dTDP-L-megosamine biosynthesis (module M00800, partly present)
1) dTDP-4-oxo-6-deoxy-D-glucose <=> dTDP-3,4-dioxo-2,6-dideoxy-D-glucose. dTDP-4-oxo-6-deoxy-D-glucose <=> dTDP-3,4-dioxo-2,6-dideoxy-D-glucose + H2O (R05518, EC 4.2.1.159). Catalysed by dTDP-4-dehydro-6-deoxy-alpha-D-glucopyranose 2,3-dehydratase: AORI_1498.
2) dTDP-3,4-dioxo-2,6-dideoxy-D-glucose <=> dTDP-3-amino-2,3,6-trideoxy-4-keto-D-glucose. dTDP-3,4-dioxo-2,6-dideoxy-D-glucose + L-Glutamate <=> dTDP-3-amino-2,3,6-trideoxy-4-keto-D-glucose + 2-Oxoglutarate (R06631, EC 2.6.1.-). Catalysed by dTDP-3-amino-2,3,6-trideoxy-4-keto-D-glucose/dTDP-3-amino-3,4,6-trideoxy-alpha-D-glucose/dTDP-2,6-dideoxy-D-kanosamine transaminase: AORI_1500.
3) dTDP-3-amino-2,3,6-trideoxy-4-keto-D-glucose <=> dTDP-3-N,N-dimethylamino-2,3,6-trideoxy-4-keto-D-glucose. Reaction R11045. No gene is listed for this step.
4) dTDP-3-N,N-dimethylamino-2,3,6-trideoxy-4-keto-D-glucose <=> dTDP-3-N,N-dimethylamino-4-oxo-2,3,6-trideoxy-L-allose (R11046, EC 5.1.3.-). Catalysed by 5-epimerase: rfbC (AORI_1501).
5) dTDP-3-N,N-dimethylamino-4-oxo-2,3,6-trideoxy-L-allose <=> dTDP-L-megosamine. Reaction R11047. No gene is listed for this step.

Thiamine salvage pathway, HMP/HET => TMP (module M00899, partly present)
1) 5-(2-Hydroxyethyl)-4-methylthiazole <=> 4-Methyl-5-(2-phosphooxyethyl)thiazole. Reaction R04448. No gene is listed for this step.
2) New starting compound: 4-Amino-5-hydroxymethyl-2-methylpyrimidine <=> 4-Amino-2-methyl-5-(phosphooxymethyl)pyrimidine. ATP + 4-Amino-5-hydroxymethyl-2-methylpyrimidine <=> ADP + 4-Amino-2-methyl-5-(phosphooxymethyl)pyrimidine (R03471, EC 2.7.1.49). Catalysed by hydroxymethylpyrimidine/phosphomethylpyrimidine kinase: thiD.
3) 4-Amino-2-methyl-5-(phosphooxymethyl)pyrimidine <=> 4-Amino-5-hydroxymethyl-2-methylpyrimidine diphosphate. Reaction R04509 (thiD), as in step 7 of module M00895.
4) 4-Amino-5-hydroxymethyl-2-methylpyrimidine diphosphate + 4-Methyl-5-(2-phosphooxyethyl)thiazole <=> Thiamin monophosphate. 4-Amino-5-hydroxymethyl-2-methylpyrimidine diphosphate + 4-Methyl-5-(2-phosphooxyethyl)thiazole <=> Diphosphate + Thiamin monophosphate (R03223, EC 2.5.1.3). Catalysed by thiamine-phosphate pyrophosphorylase: thiE.

GDP-D-Rha4N biosynthesis, Fru-6P => GDP-D-Rha4N (module M01006, partly present)
1) D-Fructose 6-phosphate <=> D-Mannose 6-phosphate. D-Mannose 6-phosphate <=> D-Fructose 6-phosphate (R00772, EC 5.3.1.8). Catalysed by mannose-6-phosphate isomerase: manA (AORI_6337), manA (AORI_6823).
2) D-Mannose 6-phosphate <=> D-Mannose 1-phosphate (R01818, EC 5.4.2.8). Catalysed by phosphomannomutase: manB (AORI_0903), manB (AORI_6826).
3) D-Mannose 1-phosphate <=> GDP-mannose. Reaction R00885. No gene is listed for this step.
4) GDP-mannose <=> GDP-4-dehydro-6-deoxy-D-mannose. Reaction R00888. No gene is listed for this step.
5) GDP-4-dehydro-6-deoxy-D-mannose <=> GDP-4-amino-4,6-dideoxy-alpha-D-mannose. GDP-4-amino-4,6-dideoxy-alpha-D-mannose + 2-Oxoglutarate <=> GDP-4-dehydro-6-deoxy-D-mannose + L-Glutamate (R10460, EC 2.6.1.102). Catalysed by perosamine synthetase: AORI_0212.

Acylglycerol degradation (module M00098, partly present)
1) Triacylglycerol <=> 1,2-Diacyl-sn-glycerol. Triacylglycerol + H2O <=> 1,2-Diacyl-sn-glycerol + Fatty acid (R02250, EC 3.1.1.3). Catalysed by triacylglycerol lipase: AORI_0833.
2) 1,2-Diacyl-sn-glycerol <=> 1-Acylglycerol. 1,2-Diacyl-sn-glycerol + H2O <=> 1-Acylglycerol + Fatty acid (R02687, EC 3.1.1.3). Catalysed by triacylglycerol lipase: AORI_0833.
3) 1-Acylglycerol <=> Glycerol. Reaction R01351. No gene is listed for this step.

Assimilatory nitrate reduction, nitrate => ammonia (module M00531, partly present)
1) Nitrate <=> Nitrite. Nitrite + Acceptor + H2O <=> Nitrate + Reduced acceptor (R00798, EC 1.7.99.-). Catalysed by assimilatory nitrate reductase electron transfer subunit: nirB (AORI_1111); assimilatory nitrate reductase catalytic subunit: AORI_1110.
2) Nitrite <=> Ammonia. Ammonia + 3 NAD+ + 2 H2O <=> Nitrite + 3 NADH + 3 H+ (R00787, EC 1.7.1.15). Catalysed by nitrite reductase (NADH) large subunit: nirB (AORI_1113); nitrite reductase (NADH) small subunit: nirD (AORI_1114).

Phosphate acetyltransferase-acetate kinase pathway, acetyl-CoA => acetate (module M00579, partly present)
1) Acetyl-CoA <=> Acetyl phosphate. Acetyl-CoA + Orthophosphate <=> CoA + Acetyl phosphate (R00230, EC 2.3.1.8). Catalysed by phosphotransacetylase: eutD (AORI_4748).
2) Acetyl phosphate <=> Acetate. ATP + Acetate <=> ADP + Acetyl phosphate (R00315, EC 2.7.2.1). Catalysed by acetate kinase: ackA (AORI_2980), ackA (AORI_4631).

UDP-MurNAc biosynthesis, anhMurNAc => UDP-MurNAc (module M00996, partly present)
1) 1,6-Anhydro-N-acetyl-beta-muramate <=> N-Acetylmuramic acid 6-phosphate. ATP + 1,6-Anhydro-N-acetyl-beta-muramate + H2O <=> ADP + N-Acetylmuramic acid 6-phosphate (R12755, EC 2.7.1.170). Catalysed by anhydro-N-acetylmuramic acid kinase: anmK (AORI_5971).
2) N-Acetylmuramic acid 6-phosphate <=> N-Acetylmuramate. N-Acetylmuramic acid 6-phosphate + H2O <=> N-Acetylmuramate + Orthophosphate (R11785, EC 3.1.3.105). Catalysed by N-acetyl-D-muramate 6-phosphate phosphatase: AORI_0739.
3) N-Acetylmuramate <=> N-Acetylmuramic acid alpha-1-phosphate. Reaction R11024. No gene is listed for this step.
4) N-Acetylmuramic acid alpha-1-phosphate <=> UDP-N-acetylmuramate. Reaction R11025. No gene is listed for this step.

Zeaxanthin biosynthesis, lycopene => beta-carotene => zeaxanthin (module M01045, partly present)
1) Lycopene <=> gamma-Carotene (R05341, EC 5.5.1.19). Catalysed by lycopene beta-cyclase: lcyB (AORI_2833).
2) gamma-Carotene <=> beta-Carotene (R03824, EC 5.5.1.19). Catalysed by lycopene beta-cyclase: lcyB.
3) beta-Carotene => beta-Cryptoxanthin. Reaction R07558. No gene is listed for this step.
4) beta-Cryptoxanthin => Zeaxanthin. Reaction R07559. No gene is listed for this step.

Further reactions
Acetoacetyl-[acp] <=> (3R)-3-Hydroxybutanoyl-[acyl-carrier protein]. (3R)-3-Hydroxybutanoyl-[acyl-carrier protein] + NADP+ <=> Acetoacetyl-[acp] + NADPH + H+ (R04533, EC 1.1.1.100). Catalysed by 3-oxoacyl-[acyl-carrier protein] reductase: fabG.
(3R)-3-Hydroxybutanoyl-[acyl-carrier protein] <=> But-2-enoyl-[acyl-carrier protein]. (3R)-3-Hydroxybutanoyl-[acyl-carrier protein] <=> But-2-enoyl-[acyl-carrier protein] + H2O (R04428, EC 4.2.1.59). Catalysed by 3-hydroxyacyl-[acyl-carrier-protein] dehydratase: fabZ.
Butyryl-[acp] + Malonyl-[acyl-carrier protein] <=> 3-Oxohexanoyl-[acp]. Butyryl-[acp] + Malonyl-[acyl-carrier protein] <=> 3-Oxohexanoyl-[acp] + CO2 + Acyl-carrier protein (R04952, EC 2.3.1.179). Catalysed by 3-oxoacyl-[acyl-carrier-protein] synthase II: fabF2, fabF, AORI_6604, AORI_6605, AORI_6606, AORI_6607.
3-Oxohexanoyl-[acp] <=> (3R)-3-Hydroxyhexanoyl-[acyl-carrier protein]. (3R)-3-Hydroxyhexanoyl-[acyl-carrier protein] + NADP+ <=> 3-Oxohexanoyl-[acp] + NADPH + H+ (R04953, EC 1.1.1.100). Catalysed by 3-oxoacyl-[acyl-carrier protein] reductase: fabG.
(3R)-3-Hydroxyhexanoyl-[acyl-carrier protein] <=> trans-Hex-2-enoyl-[acp]. (3R)-3-Hydroxyhexanoyl-[acyl-carrier protein] <=> trans-Hex-2-enoyl-[acp] + H2O (R04954, EC 4.2.1.59). Catalysed by 3-hydroxyacyl-[acyl-carrier-protein] dehydratase: fabZ.
Hexanoyl-[acp] + Malonyl-[acyl-carrier protein] <=> 3-Oxooctanoyl-[acp]. Hexanoyl-[acp] + Malonyl-[acyl-carrier protein] <=> 3-Oxooctanoyl-[acp] + CO2 + Acyl-carrier protein (R04957, EC 2.3.1.179). Catalysed by 3-oxoacyl-[acyl-carrier-protein] synthase II: fabF2, fabF, AORI_6604, AORI_6605, AORI_6606, AORI_6607.
3-Oxooctanoyl-[acp] <=> (3R)-3-Hydroxyoctanoyl-[acyl-carrier protein]. (3R)-3-Hydroxyoctanoyl-[acyl-carrier protein] + NADP+ <=> 3-Oxooctanoyl-[acp] + NADPH + H+ (R04536, EC 1.1.1.100). Catalysed by 3-oxoacyl-[acyl-carrier protein] reductase: fabG.
(3R)-3-Hydroxyoctanoyl-[acyl-carrier protein] <=> trans-Oct-2-enoyl-[acp]. (3R)-3-Hydroxyoctanoyl-[acyl-carrier protein] <=> trans-Oct-2-enoyl-[acp] + H2O (R04537, EC 4.2.1.59). Catalysed by 3-hydroxyacyl-[acyl-carrier-protein] dehydratase: fabZ.
Octanoyl-[acp] + Malonyl-[acyl-carrier protein] <=> 3-Oxodecanoyl-[acp]. Octanoyl-[acp] + Malonyl-[acyl-carrier protein] <=> 3-Oxodecanoyl-[acp] + CO2 + Acyl-carrier protein (R04960, EC 2.3.1.179). Catalysed by 3-oxoacyl-[acyl-carrier-protein] synthase II: fabF2, fabF, AORI_6604, AORI_6605, AORI_6606, AORI_6607.
3-Oxodecanoyl-[acp] <=> (3R)-3-Hydroxydecanoyl-[acyl-carrier protein]. (3R)-3-Hydroxydecanoyl-[acyl-carrier protein] + NADP+ <=> 3-Oxodecanoyl-[acp] + NADPH (R04534, EC 1.1.1.100). Catalysed by 3-oxoacyl-[acyl-carrier protein] reductase: fabG.
(3R)-3-Hydroxydecanoyl-[acyl-carrier protein] <=> trans-Dec-2-enoyl-[acp]. (3R)-3-Hydroxydecanoyl-[acyl-carrier protein] <=> trans-Dec-2-enoyl-[acp] + H2O (R04535, EC 4.2.1.59). Catalysed by 3-hydroxyacyl-[acyl-carrier-protein] dehydratase: fabZ.
Decanoyl-[acp] + Malonyl-[acyl-carrier protein] <=> 3-Oxododecanoyl-[acp]. Decanoyl-[acp] + Malonyl-[acyl-carrier protein] <=> 3-Oxododecanoyl-[acp] + CO2 + Acyl-carrier protein (R04963, EC 2.3.1.179). Catalysed by 3-oxoacyl-[acyl-carrier-protein] synthase II: fabF2, fabF, AORI_6604, AORI_6605, AORI_6606, AORI_6607.
3-Oxododecanoyl-[acp] <=> (3R)-3-Hydroxydodecanoyl-[acyl-carrier protein]. (3R)-3-Hydroxydodecanoyl-[acyl-carrier protein] + NADP+ <=> 3-Oxododecanoyl-[acp] + NADPH + H+ (R04964, EC 1.1.1.100). Catalysed by 3-oxoacyl-[acyl-carrier protein] reductase: fabG.
(3R)-3-Hydroxydodecanoyl-[acyl-carrier protein] <=> trans-Dodec-2-enoyl-[acp]. (3R)-3-Hydroxydodecanoyl-[acyl-carrier protein] <=> trans-Dodec-2-enoyl-[acp] + H2O (R04965, EC 4.2.1.59). Catalysed by 3-hydroxyacyl-[acyl-carrier-protein] dehydratase: fabZ.
Dodecanoyl-[acyl-carrier protein] + Malonyl-[acyl-carrier protein] <=> 3-Oxotetradecanoyl-[acp]. Dodecanoyl-[acyl-carrier protein] + Malonyl-[acyl-carrier protein] <=> 3-Oxotetradecanoyl-[acp] + CO2 + Acyl-carrier protein (R04726, EC 2.3.1.179). Catalysed by 3-oxoacyl-[acyl-carrier-protein] synthase II: fabF2, fabF, AORI_6604, AORI_6605, AORI_6606, AORI_6607.
3-Oxotetradecanoyl-[acp] <=> (3R)-3-Hydroxytetradecanoyl-[acyl-carrier protein]. (3R)-3-Hydroxytetradecanoyl-[acyl-carrier protein] + NADP+ <=> 3-Oxotetradecanoyl-[acp] + NADPH + H+ (R04566, EC 1.1.1.100). Catalysed by 3-oxoacyl-[acyl-carrier protein] reductase: fabG.
(3R)-3-Hydroxytetradecanoyl-[acyl-carrier protein] <=> trans-Tetradec-2-enoyl-[acp]. (3R)-3-Hydroxytetradecanoyl-[acyl-carrier protein] <=> trans-Tetradec-2-enoyl-[acp] + H2O (R04568, EC 4.2.1.59). Catalysed by 3-hydroxyacyl-[acyl-carrier-protein] dehydratase: fabZ.
Tetradecanoyl-[acp] + Malonyl-[acyl-carrier protein] <=> 3-Oxohexadecanoyl-[acp]. Tetradecanoyl-[acp] + Malonyl-[acyl-carrier protein] <=> 3-Oxohexadecanoyl-[acp] + CO2 + Acyl-carrier protein (R04968, EC 2.3.1.179). Catalysed by 3-oxoacyl-[acyl-carrier-protein] synthase II: fabF2, fabF, AORI_6604, AORI_6605, AORI_6606, AORI_6607.
3-Oxohexadecanoyl-[acp] <=> (3R)-3-Hydroxypalmitoyl-[acyl-carrier protein]. (3R)-3-Hydroxypalmitoyl-[acyl-carrier protein] + NADP+ <=> 3-Oxohexadecanoyl-[acp] + NADPH + H+ (R04543, EC 1.1.1.100). Catalysed by 3-oxoacyl-[acyl-carrier protein] reductase: fabG.
(3R)-3-Hydroxypalmitoyl-[acyl-carrier protein] <=> trans-Hexadec-2-enoyl-[acp]. (3R)-3-Hydroxypalmitoyl-[acyl-carrier protein] <=> trans-Hexadec-2-enoyl-[acp] + H2O (R04544, EC 4.2.1.59). Catalysed by 3-hydroxyacyl-[acyl-carrier-protein] dehydratase: fabZ.
(25R)-3alpha,7alpha,12alpha-Trihydroxy-5beta-cholestan-26-oyl-CoA <=> (25S)-3alpha,7alpha,12alpha-Trihydroxy-5beta-cholestan-26-oyl-CoA (R08734, EC 5.1.99.4). Catalysed by alpha-methylacyl-CoA racemase: mcr (AORI_2442).
(25R)-3alpha,7alpha-Dihydroxy-5beta-cholestanoyl-CoA <=> (25S)-3alpha,7alpha-Dihydroxy-5beta-cholestanoyl-CoA (R08739, EC 5.1.99.4). Catalysed by alpha-methylacyl-CoA racemase: mcr.
3-Oxopropanoate <=> 3-Hydroxypropanoate. 3-Hydroxypropanoate + NADP+ <=> 3-Oxopropanoate + NADPH + H+ (R09289, EC 1.1.1.-). Catalysed by 3-hydroxypropanoate dehydrogenase: rutE (AORI_4451); 3-hydroxy acid dehydrogenase / malonic semialdehyde reductase: AORI_1817.
3-Hydroxypropionyl-CoA <=> Propenoyl-CoA. 3-Hydroxypropionyl-CoA <=> Propenoyl-CoA + H2O (R03045, EC 4.2.1.17). Catalysed by enoyl-CoA hydratase: paaG; 3-hydroxyacyl-CoA dehydrogenase / enoyl-CoA hydratase / 3-hydroxybutyryl-CoA epimerase: fadJ.
3-Methylfumaryl-CoA <=> (3S)-Citramalyl-CoA. 3-Methylfumaryl-CoA + H2O <=> (3S)-Citramalyl-CoA (R09282, EC 4.2.1.153). Catalysed by 3-methylfumaryl-CoA hydratase: meh (AORI_4918).
(3S)-Citramalyl-CoA <=> Acetyl-CoA + Pyruvate (R00237, EC 4.1.3.25). Catalysed by malyl-CoA/(S)-citramalyl-CoA lyase: mcl.
7,9,12-Octaketide intermediate 3 <=> Octaketide bicyclic intermediate. 7,9,12-Octaketide intermediate 3 <=> Octaketide bicyclic intermediate + H2O (R09305, EC 4.-.-.-). Catalysed by cyclase: AORI_0413, AORI_1562.
Long-chain trans-2-enoyl-[acyl-carrier protein] => Long-chain acyl-[acyl-carrier protein]. Long-chain acyl-[acyl-carrier protein] + NAD+ <=> Long-chain trans-2-enoyl-[acyl-carrier protein] + NADH + H+ (R13261, EC 1.3.1.118). Catalysed by meromycolic acid enoyl-[acyl-carrier protein] reductase: fabI (AORI_3781).
Very-long-chain 3-oxoacyl-[acyl-carrier protein] => Very-long-chain (3R)-3-hydroxyacyl-[acyl-carrier protein]. Very-long-chain (3R)-3-hydroxyacyl-[acyl-carrier protein] + NADP+ <=> Very-long-chain 3-oxoacyl-[acyl-carrier protein] + NADPH + H+ (R13263, EC 1.1.1.-). Catalysed by meromycolic acid 3-oxoacyl-[acyl-carrier protein] reductase: fabG (AORI_3780).
Very-long-chain trans-2-enoyl-[acyl-carrier protein] => Very-long-chain acyl-[acyl-carrier protein]. Very-long-chain acyl-[acyl-carrier protein] + NAD+ <=> Very-long-chain trans-2-enoyl-[acyl-carrier protein] + NADH + H+ (R13265, EC 1.3.1.118). Catalysed by meromycolic acid enoyl-[acyl-carrier protein] reductase: fabI.
Ultra-long-chain mono-unsaturated 3-oxo-fatty acyl-[acyl-carrier protein] <=> Ultra-long-chain mono-unsaturated (3R)-3-hydroxyacyl-[acyl-carrier protein]. Ultra-long-chain mono-unsaturated (3R)-3-hydroxyacyl-[acyl-carrier protein] + NADP+ <=> Ultra-long-chain mono-unsaturated 3-oxo-fatty acyl-[acyl-carrier protein] + NADPH + H+ (R13267, EC 1.1.1.-). Catalysed by meromycolic acid 3-oxoacyl-[acyl-carrier protein] reductase: fabG.
Ultra-long-chain mono-unsaturated trans-2-enoyl-[acyl-carrier protein] <=> Ultra-long-chain mono-unsaturated acyl-[acyl-carrier protein]. Ultra-long-chain mono-unsaturated acyl-[acyl-carrier protein] + NAD+ <=> Ultra-long-chain mono-unsaturated trans-2-enoyl-[acyl-carrier protein] + NADH + H+ (R13269, EC 1.3.1.118). Catalysed by meromycolic acid enoyl-[acyl-carrier protein] reductase: fabI.
Ultra-long-chain di-unsaturated 3-oxo-fatty acyl-[acyl-carrier protein] <=> Ultra-long-chain di-unsaturated (3R)-3-hydroxyacyl-[acyl-carrier protein]. Ultra-long-chain di-unsaturated (3R)-3-hydroxyacyl-[acyl-carrier protein] + NADP+ <=> Ultra-long-chain di-unsaturated 3-oxo-fatty acyl-[acyl-carrier protein] + NADPH + H+ (R13271, EC 1.1.1.-). Catalysed by meromycolic acid 3-oxoacyl-[acyl-carrier protein] reductase: fabG.
Ultra-long-chain di-unsaturated trans-2-enoyl-[acyl-carrier protein] <=> Ultra-long-chain di-unsaturated acyl-[acyl-carrier protein]. Ultra-long-chain di-unsaturated acyl-[acyl-carrier protein] + NAD+ <=> Ultra-long-chain di-unsaturated trans-2-enoyl-[acyl-carrier protein] + NADH + H+ (R13273, EC 1.3.1.118). Catalysed by meromycolic acid enoyl-[acyl-carrier protein] reductase: fabI.
2-Hydroxymuconate <=> gamma-Oxalocrotonate (R03966, EC 5.3.2.6). Catalysed by 4-oxalocrotonate tautomerase: AORI_7640.
gamma-Oxalocrotonate <=> 2-Hydroxy-2,4-pentadienoate. gamma-Oxalocrotonate <=> 2-Hydroxy-2,4-pentadienoate + CO2 (R02602, EC 4.1.1.77). Catalysed by 2-oxo-3-hexenedioate decarboxylase: AORI_7401.
2-Hydroxy-2,4-pentadienoate <=> 4-Hydroxy-2-oxopentanoate. 2-Hydroxy-2,4-pentadienoate + H2O <=> 4-Hydroxy-2-oxopentanoate (R02601, EC 4.2.1.80). Catalysed by 2-keto-4-pentenoate hydratase: mhpD (AORI_7402).
4-Hydroxy-2-oxopentanoate <=> Pyruvate + Acetaldehyde. Acetaldehyde + Pyruvate <=> 4-Hydroxy-2-oxopentanoate (R00750, EC 4.1.3.39). Catalysed by 4-hydroxy 2-oxovalerate aldolase: mhpE (AORI_3691).
Acetaldehyde <=> Acetyl-CoA. Acetaldehyde + CoA + NAD+ <=> Acetyl-CoA + NADH + H+ (R00228, EC 1.2.1.10). Catalysed by acetaldehyde dehydrogenase: mhpF (AORI_3690).
2-Hydroxy-5-methyl-cis,cis-muconate <=> 2-Oxo-5-methyl-cis-muconate (R05389, EC 5.3.2.6). Catalysed by 4-oxalocrotonate tautomerase: AORI_7640.
2-Oxo-5-methyl-cis-muconate <=> 2-Hydroxy-cis-hex-2,4-dienoate. 2-Oxo-5-methyl-cis-muconate <=> 2-Hydroxy-cis-hex-2,4-dienoate + CO2 (R05374, EC 4.1.1.77). Catalysed by 2-oxo-3-hexenedioate decarboxylase: AORI_7401.
OPC8-CoA <=> trans-2-Enoyl-OPC8-CoA. OPC8-CoA + FAD <=> trans-2-Enoyl-OPC8-CoA + FADH2 (R07888, EC 1.3.3.6). Catalysed by acyl-CoA oxidase: AORI_6907.
3-Oxo-OPC8-CoA <=> OPC6-CoA. OPC6-CoA + Acetyl-CoA <=> CoA + 3-Oxo-OPC8-CoA (R07891, EC 2.3.1.16). Catalysed by acetyl-CoA acyltransferase: atoB, ltp1, fadA.
OPC6-CoA <=> trans-2-Enoyl-OPC6-CoA. OPC6-CoA + FAD <=> trans-2-Enoyl-OPC6-CoA + FADH2 (R07892, EC 1.3.3.6). Catalysed by acyl-CoA oxidase: AORI_6907.
3-Oxo-OPC6-CoA <=> OPC4-CoA. OPC4-CoA + Acetyl-CoA <=> CoA + 3-Oxo-OPC6-CoA (R07895, EC 2.3.1.16). Catalysed by acetyl-CoA acyltransferase: atoB, ltp1, fadA.
OPC4-CoA <=> trans-2-Enoyl-OPC4-CoA. OPC4-CoA + FAD <=> trans-2-Enoyl-OPC4-CoA + FADH2 (R07896, EC 1.3.3.6). Catalysed by acyl-CoA oxidase: AORI_6907.
3-Oxo-OPC4-CoA <=> (+)-7-Isojasmonic acid CoA. (+)-7-Isojasmonic acid CoA + Acetyl-CoA <=> CoA + 3-Oxo-OPC4-CoA (R07899, EC 2.3.1.16). Catalysed by acetyl-CoA acyltransferase: atoB, ltp1, fadA.
(2S)-Ethylmalonyl-CoA <=> (2R)-Ethylmalonyl-CoA (R09979, EC 5.1.99.1). Catalysed by methylmalonyl-CoA/ethylmalonyl-CoA epimerase: AORI_6355.
(2R)-Ethylmalonyl-CoA <=> (2S)-Methylsuccinyl-CoA (R09292, EC 5.4.99.63). Catalysed by ethylmalonyl-CoA mutase: ecm (AORI_6548).
D-Erythrose 4-phosphate + Glycerone phosphate <=> Sedoheptulose 1,7-bisphosphate. Sedoheptulose 1,7-bisphosphate <=> Glycerone phosphate + D-Erythrose 4-phosphate (R01829, EC 4.1.2.13). Catalysed by fructose-bisphosphate aldolase, class II: fbaA.
Cobalt-sirohydrochlorin <=> Cobalt-factor III. Cobalt-sirohydrochlorin + S-Adenosyl-L-methionine <=> Cobalt-factor III + S-Adenosyl-L-homocysteine (R05808, EC 2.1.1.151). Catalysed by precorrin-2 C20-methyltransferase / precorrin-3B C17-methyltransferase: cobI.
Cobalt-precorrin 4 <=> Cobalt-precorrin 5A. Cobalt-precorrin 4 + S-Adenosyl-L-methionine <=> Cobalt-precorrin 5A + S-Adenosyl-L-homocysteine (R05810, EC 2.1.1.271). Catalysed by precorrin-4/cobalt-precorrin-4 C11-methyltransferase: cobM.
Cobalt-precorrin 6 <=> Cobalt-dihydro-precorrin 6. Cobalt-precorrin 6 + NADH + H+ <=> Cobalt-dihydro-precorrin 6 + NAD+ (R05812, EC 1.3.1.106). Catalysed by precorrin-6A/cobalt-precorrin-6A reductase: cobK.
Cobalt-dihydro-precorrin 6 <=> Cobalt-precorrin 7. Cobalt-dihydro-precorrin 6 + S-Adenosyl-L-methionine <=> Cobalt-precorrin 7 + S-Adenosyl-L-homocysteine + CO2 (R07774, EC 2.1.1.196). Catalysed by precorrin-6B C5,15-methyltransferase / cobalt-precorrin-6B C5,C15-methyltransferase: cobL.
Cobalt-precorrin 7 <=> Cobalt-precorrin 8. Cobalt-precorrin 7 + S-Adenosyl-L-methionine <=> Cobalt-precorrin 8 + S-Adenosyl-L-homocysteine (R07775, EC 2.1.1.289). Catalysed by precorrin-6B C5,15-methyltransferase / cobalt-precorrin-6B C5,C15-methyltransferase: cobL.
Cobalt-precorrin 8 <=> Cobyrinate (R05814, EC 5.4.99.60). Catalysed by precorrin-8X/cobalt-precorrin-8 methylmutase: cobH.
Cobyrinate <=> Cob(II)yrinate a,c diamide. Cobyrinate + 2 L-Glutamine + 2 ATP + 2 H2O <=> Cob(II)yrinate a,c diamide + 2 L-Glutamate + 2 ADP + 2 Orthophosphate (R05815, EC 6.3.5.11). Catalysed by cobyrinic acid a,c-diamide synthase: cobB.
Dolichyl phosphate D-mannose + [Protein]-L-serine <=> (Man)1 (Ser/Thr)1. Dolichyl phosphate D-mannose + [Protein]-L-serine <=> Dolichyl phosphate + G13027 (R07620, EC 2.4.1.109). Catalysed by dolichyl-phosphate-mannose-protein mannosyltransferase: AORI_7053.
L-Lysine <=> D-Lysine (R00460, EC 5.1.1.10). Catalysed by amino-acid racemase: AORI_6491.
L-2-Aminoadipate <=> 2-Oxoadipate. L-2-Aminoadipate + 2-Oxoglutarate <=> 2-Oxoadipate + L-Glutamate (R01939, EC 2.6.1.39). Catalysed by 2-aminoadipate transaminase: AORI_3523, AORI_5339, AORI_8111.
Hydroxypyruvate <=> D-Glycerate. D-Glycerate + NAD+ <=> Hydroxypyruvate + NADH + H+ (R01388, EC 1.1.1.26). Catalysed by glyoxylate reductase: AORI_6028.
D-Glycerate <=> 2-Phospho-D-glycerate. D-Glycerate + ATP <=> 2-Phospho-D-glycerate + ADP (R08572, EC 2.7.1.165). Catalysed by glycerate 2-kinase: glxK (AORI_1660), glxK (AORI_6029).
UDP-N-acetyl-alpha-D-glucosamine <=> UDP-3-O-(3-hydroxytetradecanoyl)-N-acetylglucosamine. (3R)-3-Hydroxytetradecanoyl-[acyl-carrier protein] + UDP-N-acetyl-alpha-D-glucosamine <=> Acyl-carrier protein + UDP-3-O-(3-hydroxytetradecanoyl)-N-acetylglucosamine (R04567, EC 2.3.1.129). Catalysed by UDP-N-acetylglucosamine acyltransferase: lpxA (AORI_0213).
2-Phosphoglycolate <=> Glycolate. 2-Phosphoglycolate + H2O <=> Glycolate + Orthophosphate (R01334, EC 3.1.3.18). Catalysed by phosphoglycolate phosphatase: AORI_5831, gph (AORI_7280).
Glycolate + Oxygen <=> Glyoxylate + Hydrogen peroxide (R00475, EC 1.1.3.15). Catalysed by glycolate dehydrogenase FAD-linked subunit: glcD (AORI_6716), glcD (AORI_7863).
Glyoxylate + L-Glutamate <=> 2-Oxoglutarate + Glycine. Glycine + 2-Oxoglutarate <=> Glyoxylate + L-Glutamate (R00372, EC 2.6.1.-). Catalysed by 2-aminoadipate transaminase: AORI_3523, AORI_5339, AORI_8111.
Glyoxylate <=> Glycine. L-Alanine + Glyoxylate <=> Pyruvate + Glycine (R00369, EC 2.6.1.-). Catalysed by 2-aminoadipate transaminase: AORI_3523, AORI_5339, AORI_8111.
alpha-D-Sedoheptulopyranose 7-phosphate <=> 2-epi-5-epi-Valiolone. alpha-D-Sedoheptulopyranose 7-phosphate <=> 2-epi-5-epi-Valiolone + Orthophosphate (R10937, EC 4.2.3.152). Catalysed by 2-epi-5-epi-valiolone synthase: aroB (AORI_5447).
Uridine <=> alpha-D-Ribose 1-phosphate. Uridine + Orthophosphate <=> Uracil + alpha-D-Ribose 1-phosphate (R01876, EC 2.4.2.3). Catalysed by uridine phosphorylase: udp (AORI_2689).
D-Ribulose 1-phosphate <=> Glycerone phosphate. D-Ribulose 1-phosphate <=> Glycerone phosphate + Glycolaldehyde (R12696, EC 4.1.2.17). Catalysed by L-fuculose-phosphate aldolase: fucA (AORI_7452).
2-Methoxy-6-all-trans-polyprenyl-1,4-benzoquinol <=> 5-Methoxy-2-methyl-3-(all-trans-polyprenyl)benzene-1,4-diol. S-Adenosyl-L-methionine + 2-Methoxy-6-all-trans-polyprenyl-1,4-benzoquinol <=> S-Adenosyl-L-homocysteine + 5-Methoxy-2-methyl-3-(all-trans-polyprenyl)benzene-1,4-diol (R09737, EC 2.1.1.201). Catalysed by demethylmenaquinone methyltransferase / 2-methoxy-6-polyprenyl-1,4-benzoquinol methylase: ubiE.
UDP-glucose <=> UDP-glucuronate. UDP-glucose + H2O + 2 NAD+ <=> UDP-glucuronate + 2 NADH + 2 H+ (R00286, EC 1.1.1.22). Catalysed by UDPglucose 6-dehydrogenase: ugd (AORI_0097), ugd (AORI_2939), ugd (AORI_3182), ugd (AORI_6666).
Xylitol <=> D-Xylulose. Xylitol + NAD+ <=> D-Xylulose + NADH + H+ (R01896, EC 1.1.1.14). Catalysed by L-iditol 2-dehydrogenase: gutB (AORI_1894).
D-Xylulose <=> D-Xylulose 5-phosphate. ATP + D-Xylulose <=> ADP + D-Xylulose 5-phosphate (R01639, EC 2.7.1.17). Catalysed by xylulokinase: AORI_0723, AORI_5132.
trans-Cinnamate <=> cis-3-(3-Carboxyethenyl)-3,5-cyclohexadiene-1,2-diol. trans-Cinnamate + Oxygen + NADH + H+ <=> cis-3-(3-Carboxyethenyl)-3,5-cyclohexadiene-1,2-diol + NAD+ (R06783, EC 1.14.12.19). Catalysed by 3-phenylpropionate/trans-cinnamate dioxygenase ferredoxin reductase component: hcaD (AORI_0410), hcaD (AORI_3258), AORI_6047; 3-phenylpropionate/trans-cinnamate dioxygenase ferredoxin component: hcaC (AORI_6807).
p-Tolualdehyde <=> Toluate. p-Tolualdehyde + NADP+ + H2O <=> Toluate + NADPH + H+ (R05289, EC 1.2.1.28). Catalysed by benzaldehyde dehydrogenase (NAD): xylC (AORI_0924).
2-Methylbenzaldehyde <=> o-Toluate. 2-Methylbenzaldehyde + NADP+ + H2O <=> o-Toluate + NADPH + H+ (R05663, EC 1.2.1.28). Catalysed by benzaldehyde dehydrogenase (NAD): xylC.
3-Methylbenzaldehyde <=> m-Methylbenzoate. 3-Methylbenzaldehyde + NADP+ + H2O <=> m-Methylbenzoate + NADPH + H+ (R05664, EC 1.2.1.28). Catalysed by benzaldehyde dehydrogenase (NAD): xylC.
3,4-Dihydroxy-L-phenylalanine <=> 4,5-seco-Dopa. 3,4-Dihydroxy-L-phenylalanine + Oxygen <=> 4,5-seco-Dopa (R08836, EC 1.13.11.-). Catalysed by 4,5-DOPA dioxygenase extradiol: AORI_8063.
L-Galactose <=> L-Galactono-1,4-lactone. L-Galactose + NAD+ <=> L-Galactono-1,4-lactone + NADH + H+ (R07675, EC 1.1.1.122). Catalysed by D-threo-aldose 1-dehydrogenase: AORI_3217, AORI_6037.
Oxaloacetate <=> L-Aspartate. L-Aspartate + 2-Oxoglutarate <=> Oxaloacetate + L-Glutamate (R00355, EC 2.6.1.1). Catalysed by aspartate aminotransferase: aspB.
5,10-Methylenetetrahydromethanopterin <=> 5-Methyl-5,6,7,8-tetrahydromethanopterin. 5,10-Methylenetetrahydromethanopterin + Reduced coenzyme F420 <=> 5-Methyl-5,6,7,8-tetrahydromethanopterin + Coenzyme F420 (R04464, EC 1.5.98.2). Catalysed by 5,10-methylenetetrahydromethanopterin reductase: hmd (AORI_1327).
(6Z,9Z,12Z,15Z,18Z,21Z)-Tetracosahexaenoyl-CoA => (2E,6Z,9Z,12Z,15Z,18Z,21Z)-Tetracosaheptaenoyl-CoA. (6Z,9Z,12Z,15Z,18Z,21Z)-Tetracosahexaenoyl-CoA + Oxygen <=> (2E,6Z,9Z,12Z,15Z,18Z,21Z)-Tetracosaheptaenoyl-CoA + Hydrogen peroxide (R07934, EC 1.3.3.6). Catalysed by acyl-CoA oxidase: AORI_6907.
(6Z,9Z,12Z,15Z,18Z)-Tetracosapentaenoyl-CoA => (2E,6Z,9Z,12Z,15Z,18Z)-Tetracosahexaenoyl-CoA. (6Z,9Z,12Z,15Z,18Z)-Tetracosapentaenoyl-CoA + Oxygen <=> (2E,6Z,9Z,12Z,15Z,18Z)-Tetracosahexaenoyl-CoA + Hydrogen peroxide (R07950, EC 1.3.3.6). Catalysed by acyl-CoA oxidase: AORI_6907.
Glycine <=> 5-Aminolevulinate. Succinyl-CoA + Glycine <=> 5-Aminolevulinate + CoA + CO2 (R00830, EC 2.3.1.37). Catalysed by 5-aminolevulinate synthase: AORI_2942.
